Reactions with no subsystem in Atopobium parvulum (metagenomic species pangenome msp_1191c) (part 2 of 3)
Subsystem of Gut microbiome atlas model msp_1191c, a genome-scale metabolic model of Atopobium parvulum (metagenomic species pangenome msp_1191c). It holds 432 reactions.

- H2O + 1-octadec-11-enoyl-sn-glycerol 3-phosphate => H+ + Glycerol-3-phosphate + octadecenoate in the cytosol. Lysophospholipase L1 (2-acylglycerophosphotidate, n-C18:1) (periplasm) (EC 3.1.1.5), no gene assigned.
- Glycerol-3-phosphate + Myristoyl-ACP => ACP + 1-tetradecanoyl-sn-glycerol 3-phosphate in the cytosol. glycerol-3-phosphate acyltransferase (C14:0) (EC 2.3.1.15), no gene assigned.
- Myristoyl-ACP + 1-tetradecanoyl-sn-glycerol 3-phosphate => ACP + 1,2-ditetradecanoyl-sn-glycerol 3-phosphate in the cytosol. 1-tetradecanoyl-sn-glycerol 3-phosphate O-acyltransferase (n-C14:0) (EC 2.3.1.51), no gene assigned.
- H2O + 1-tetradecanoyl-sn-glycerol 3-phosphate => H+ + Glycerol-3-phosphate + Myristic acid in the cytosol. Lysophospholipase L1 (2-acylglycerophosphotidate, n-C14:0) (periplasm) (EC 3.1.1.5), no gene assigned.
- Glycerol-3-phosphate + Palmitoyl-ACP => ACP + 1-hexadecanoyl-sn-glycerol 3-phosphate in the cytosol. glycerol-3-phosphate acyltransferase (C16:0) (EC 2.3.1.15), no gene assigned.
- Palmitoyl-ACP + 1-hexadecanoyl-sn-glycerol 3-phosphate => ACP + 1,2-dihexadecanoyl-sn-glycerol 3-phosphate in the cytosol. 1-hexadecanoyl-sn-glycerol 3-phosphate O-acyltransferase (n-C16:0) (EC 2.3.1.51), no gene assigned.
- H2O + 1-hexadecanoyl-sn-glycerol 3-phosphate => H+ + Glycerol-3-phosphate + Palmitate in the cytosol. Lysophospholipase L1 (2-acylglycerophosphotidate, n-C16:0) (periplasm) (EC 3.1.1.5), no gene assigned.
- Glycerol-3-phosphate + Hexadecenoyl-ACP => ACP + 1-hexadec-9-enoyl-sn-glycerol 3-phosphate in the cytosol. glycerol-3-phosphate acyltransferase (C16:1) (EC 2.3.1.15), no gene assigned.
- Hexadecenoyl-ACP + 1-hexadec-9-enoyl-sn-glycerol 3-phosphate => ACP + 1,2-dihexadec-9-enoyl-sn-glycerol 3-phosphate in the cytosol. 1-hexadec-7-enoyl-sn-glycerol 3-phosphate O-acyltransferase (n-C16:1) (EC 2.3.1.51), no gene assigned.
- H2O + 1-hexadec-9-enoyl-sn-glycerol 3-phosphate => H+ + Glycerol-3-phosphate + hexadecenoate in the cytosol. Lysophospholipase L1 (2-acylglycerophosphotidate, n-C16:1) (periplasm) (EC 3.1.1.5), no gene assigned.
- Glycerol-3-phosphate + Octadecanoyl-ACP => ACP + 1-octadecanoyl-sn-glycerol 3-phosphate in the cytosol. glycerol-3-phosphate acyltransferase (C18:0) (EC 2.3.1.15), no gene assigned.
- Octadecanoyl-ACP + 1-octadecanoyl-sn-glycerol 3-phosphate => ACP + 1,2-dioctadecanoyl-sn-glycerol 3-phosphate in the cytosol. 1-octadecanoyl-sn-glycerol 3-phosphate O-acyltransferase (n-C18:0) (EC 2.3.1.51), no gene assigned.
- H2O + 1-octadecanoyl-sn-glycerol 3-phosphate => H+ + Glycerol-3-phosphate + ocdca in the cytosol. Lysophospholipase L1 (2-acylglycerophosphotidate, n-C18:0) (periplasm) (EC 3.1.1.5), no gene assigned.
- Glycerol-3-phosphate + Palmitoyl-CoA => CoA + 1-hexadecanoyl-sn-glycerol 3-phosphate in the cytosol. palmitoyl-glycerol-3-phosphate O-acyltransferase (EC 2.3.1.15), no gene assigned.
- Palmitoyl-CoA + 1-hexadecanoyl-sn-glycerol 3-phosphate => CoA + 1,2-dihexadecanoyl-sn-glycerol 3-phosphate in the cytosol. palmitoyl-1-acylglycerol-3-phosphate O-acyltransferase (EC 2.3.1.51), no gene assigned.
- Glycerol-3-phosphate + Myristoyl-CoA => CoA + 1-tetradecanoyl-sn-glycerol 3-phosphate in the cytosol. myristoyl-glycerol-3-phosphate O-acyltransferase (EC 2.3.1.15), no gene assigned.
- Myristoyl-CoA + 1-tetradecanoyl-sn-glycerol 3-phosphate => CoA + 1,2-ditetradecanoyl-sn-glycerol 3-phosphate in the cytosol. myristoyl-1-acylglycerol-3-phosphate O-acyltransferase (EC 2.3.1.51), no gene assigned.
- Glycerol-3-phosphate + fa11coa => CoA + 1-isoheptadecanoyl-sn-glycerol 3-phosphate in the cytosol. isoheptadecanoyl-glycerol-3-phosphate O-acyltransferase (EC 2.3.1.15), no gene assigned.
- fa11coa + 1-isoheptadecanoyl-sn-glycerol 3-phosphate => CoA + 1,2-diisoheptadecanoyl-sn-glycerol 3-phosphate in the cytosol. isoheptadecanoyl-1-acylglycerol-3-phosphate O-acyltransferase (EC 2.3.1.51), no gene assigned.
- Glycerol-3-phosphate + fa12coa => CoA + 1-anteisoheptadecanoyl-sn-glycerol 3-phosphate in the cytosol. anteisoheptadecanoyl-glycerol-3-phosphate O-acyltransferase (EC 2.3.1.15), no gene assigned.
- fa12coa + 1-anteisoheptadecanoyl-sn-glycerol 3-phosphate => CoA + 1,2-dianteisoheptadecanoyl-sn-glycerol 3-phosphate in the cytosol. anteisoheptadecanoyl-1-acylglycerol-3-phosphate O-acyltransferase (EC 2.3.1.51), no gene assigned.
- Glycerol-3-phosphate + fa1coa => CoA + 1-isotetradecanoyl-sn-glycerol 3-phosphate in the cytosol. isotetradecanoyl-glycerol-3-phosphate O-acyltransferase (EC 2.3.1.15), no gene assigned.
- fa1coa + 1-isotetradecanoyl-sn-glycerol 3-phosphate => CoA + 1,2-diisotetradecanoyl-sn-glycerol 3-phosphate in the cytosol. isotetradecanoyl-1-acylglycerol-3-phosphate O-acyltransferase (EC 2.3.1.51), no gene assigned.
- Glycerol-3-phosphate + fa3coa => CoA + 1-isopentadecanoyl-sn-glycerol 3-phosphate in the cytosol. isopentadecanoyl-glycerol-3-phosphate O-acyltransferase (EC 2.3.1.15), no gene assigned.
- fa3coa + 1-isopentadecanoyl-sn-glycerol 3-phosphate => CoA + 1,2-diisopentadecanoyl-sn-glycerol 3-phosphate in the cytosol. isopentadecanoyl-1-acylglycerol-3-phosphate O-acyltransferase (EC 2.3.1.51), no gene assigned.
- Glycerol-3-phosphate + fa4coa => CoA + 1-anteisopentadecanoyl-sn-glycerol 3-phosphate in the cytosol. anteisopentadecanoyl-glycerol-3-phosphate O-acyltransferase (EC 2.3.1.15), no gene assigned.
- fa4coa + 1-anteisopentadecanoyl-sn-glycerol 3-phosphate => CoA + 1,2-dianteisopentadecanoyl-sn-glycerol 3-phosphate in the cytosol. anteisopentadecanoyl-1-acylglycerol-3-phosphate O-acyltransferase (EC 2.3.1.51), no gene assigned.
- Glycerol-3-phosphate + fa6coa => CoA + 1-isohexadecanoyl-sn-glycerol 3-phosphate in the cytosol. isohexadecanoyl-glycerol-3-phosphate O-acyltransferase (EC 2.3.1.15), no gene assigned.
- fa6coa + 1-isohexadecanoyl-sn-glycerol 3-phosphate => CoA + 1,2-diisohexadecanoyl-sn-glycerol 3-phosphate in the cytosol. isohexadecanoyl-1-acylglycerol-3-phosphate O-acyltransferase (EC 2.3.1.51), no gene assigned.
- ATP + CoA + H+ + ocdca => PPi + AMP + strcoa in the cytosol. fatty-acid-CoA ligase (octadecanoate transport via vectoral Co-A coupling) (EC 6.2.1.3), no gene assigned.
- strcoa + 1-octadecanoyl-sn-glycerol 3-phosphate => CoA + 1,2-dioctadecanoyl-sn-glycerol 3-phosphate in the cytosol. stearoyl-1-acylglycerol-3-phosphate O-acyltransferase (EC 2.3.1.51), no gene assigned.
- ATP + CoA + H+ + hexadecenoate => PPi + AMP + Hexadecenoyl-CoA in the cytosol. fatty-acid-CoA ligase (hexadecenoate transport via vectoral Co-A coupling) (EC 6.2.1.3), no gene assigned.
- ATP + CoA + H+ + octadecenoate => PPi + AMP + Octadecenoyl-CoA in the cytosol. fatty-acid-CoA ligase (octadecenoate transport via vectoral Co-A coupling) (EC 6.2.1.3), no gene assigned.
- H2O + 1-tetradec-7-enoyl-sn-glycerol 3-phosphate => H+ + Glycerol-3-phosphate + tetradecenoate in the cytosol. Lysophospholipase L1 (2-acylglycerophosphotidate, n-C14:1) (periplasm) (EC 3.1.1.5), no gene assigned.
- ATP + CoA + H+ + tetradecenoate => PPi + AMP + Tetradecenoyl-CoA in the cytosol. fatty-acid-CoA ligase (tetradecenoate transport via vectoral Co-A coupling) (EC 6.2.1.3), no gene assigned.
- Dodecanoyl-ACP + 1-dodecanoyl-sn-glycerol 3-phosphate => ACP + 1,2-didodecanoyl-sn-glycerol 3-phosphate in the cytosol. 1-tetradecanoyl-sn-glycerol 3-phosphate O-acyltransferase (n-C12:0) (EC 2.3.1.51), no gene assigned.
- H2O + 1-dodecanoyl-sn-glycerol 3-phosphate => H+ + Glycerol-3-phosphate + ddca in the cytosol. Lysophospholipase L1 (2-acylglycerophosphotidate, n-C12:0) (periplasm) (EC 3.1.1.5), no gene assigned.
- ATP + CoA + H+ + ddca => PPi + AMP + Lauroyl-CoA in the cytosol. fatty-acid-CoA ligase (dodecanoate transport via vectoral Co-A coupling) (EC 6.2.1.3), no gene assigned.
- H2O + sn-glycero-3-Phospho-1-inositol => Glycerol-3-phosphate + L-Inositol in the cytosol. sn-Glycero-3-phospho-1-inositol glycerophosphohydrolase (EC 3.1.4.44, 3.1.4.46), no gene assigned.
- H2O + S-Ribosylhomocysteine => D-Ribose + Homocysteine in the cytosol. S-(5-deoxy-D-ribos-5-yl)-L-homocysteine homocysteine-lyase (EC 4.4.1.21), no gene assigned.
- Citrate <=> Isocitrate in the cytosol. citrate hydro-lyase (EC 4.2.1.3), no gene assigned.
- ATP + CELB => ADP + cellobiose 6-phoshate in the cytosol. ATP:cellobiose 6-phosphotransferase (EC 2.7.1.85), no gene assigned.
- H2O + cellobiose 6-phoshate => D-Glucose + D-glucose-6-phosphate in the cytosol. 6-Phospho-beta-D-glucosyl-(1,4)-D-gluxose glucohydrolase (EC 3.2.1.86), no gene assigned.
- Maltose + Maltohexaose <=> D-Glucose + Maltoheptaose in the cytosol. Amylomaltase (maltohexaose) (EC 2.4.1.25), no gene assigned.
- ATP + D-Glucose => ADP + beta-D-Glucose 6-phosphate in the cytosol. Glucokinase (EC 2.7.1.2), no gene assigned.
- H2O + alpha-Methyl-D-glucoside <=> D-Glucose + Methanol in the cytosol. beta-glucosidase (methyl-alpha-D-glucoside) (EC 3.2.1.21), no gene assigned.
- H2O + beta-Methylglucoside <=> D-Glucose + Methanol in the cytosol. beta-glucosidase (EC 3.2.1.21), no gene assigned.
- H2O + Lactose-6-phosphate => Phosphate + H+ + LACT in the cytosol. Lactose 6-phosphate galactohydrolase (EC 3.2.1.23), no gene assigned.
- H2O + LACT => D-Glucose + Galactose in the cytosol. Lactose galactohydrolase (EC 3.2.1.108, 3.2.1.23), no gene assigned.
- beta D-Galactose <=> Galactose in the cytosol. aldose-1-epimerase (EC 5.1.3.3), no gene assigned.
- NADH + H+ + 2-Butenoate => NAD + Butyrate in the cytosol. butanoate:NAD+ delta2-oxidoreductase (EC 1.3.1.31), no gene assigned.
- H2O + Brachiose => 2 D-Glucose in the cytosol. Isomaltose 6-alpha-D-glucanohydrolase (EC 3.2.1.10), no gene assigned.
- NADH + H+ + 3-Oxo-2-methylpropanoate => NAD + 3-Hydroxyisobutyrate in the cytosol. 3-Hydroxy-2-methylpropanoate:NAD+ oxidoreductase (EC 1.1.1.31, 1.1.1.35), no gene assigned.
- Phosphate + N-D-Ribosylpyrimidine <=> Pyrimidine + Ribose 1-phosphate in the cytosol. Pyrimidine-nucleoside:orthophosphate alpha-D-ribosyltransferase (EC 2.4.2.2), no gene assigned.
- Phosphate + H+ + Nebularine <=> Purine + Ribose 1-phosphate in the cytosol. Purine nucleoside:orthophosphate ribosyltransferase (EC 2.4.2.1), no gene assigned.
- H2O + 3-Lysolecithin => Carboxylic acid + H+ + Glycerophosphocholine in the cytosol. 2-Acyl-sn-glycero-3-phosphocholine acylhydrolase (EC 3.1.1.5), no gene assigned.
- H2O + Oleate => (R)-10-Hydroxystearate in the cytosol. (R)-10-Hydroxystearate 10-hydro-lyase (EC 4.2.1.53), no gene assigned.
- H2O + D-O-Phosphoserine => Phosphate + H+ + D-Serine in the cytosol. D-O-Phosphoserine phosphohydrolase (EC 3.1.3.3), no gene assigned.
- dTDPglucose <=> dTDP-galactose in the cytosol. dTDPglucose 4-epimerase (EC 5.1.3.2), no gene assigned.
- H2O + Galactosylglycerol => Glycerol + Galactose in the cytosol. Galactosylglycerol galactohydrolase (EC 3.2.1.23), no gene assigned.
- NAD + (S,S)-2,3-Butanediol <=> NADH + H+ + (S)-Acetoin in the cytosol. (S,S)-Butane-2,3-diol:NAD+ oxidoreductase (EC 1.1.1.76), no gene assigned.
- H2O + Digalactosylceramide => Galactose + Cerebroside in the cytosol. Digalactosylceramide galactohydrolase (EC 3.2.1.22), no gene assigned.
- H2O + N-Acetylmuramoyl-Ala <=> L-Alanine + N-Acetyl-D-muramoate in the cytosol. N-Acetylmuramoyl-Ala amidohydrolase (EC 3.5.1.28), no gene assigned.
- H2O + N-Acetylmuramoyl-Ala <=> L-Alanine + N-Acetylmuramate in the cytosol. N-Acetylmuramoyl-Ala amidohydrolase (EC 3.5.1.28), no gene assigned.
- H2O + Globoside => N-Acetyl-D-chondrosamine + Trihexosylceramide in the cytosol. Trihexosylceramide N-acetylhexosaminohydrolase (EC 3.2.1.52), no gene assigned.
- 3-Phospho-D-erythronate <=> H2O + Phosphoenol-4-deoxy-3-tetrulosonate in the cytosol. 3-Phospho-D-erythronate hydro-lyase (EC 4.2.1.11), no gene assigned.
- NADP + Phosphate + L-Glutamate1-semialdehyde <=> NADPH + L-Glutamyl 1-phosphate in the cytosol. (S)-4-Amino-5-oxopentanoate:NADP+ 5-oxidoreductase (EC 1.2.1.41), no gene assigned.
- H2O + Glycodeoxycholate <=> Glycine + Deoxycholate in the cytosol. Glycodeoxycholate amidohydrolase (EC 3.5.1.24), no gene assigned.
- Glycine + Succinyl-CoA <=> CoA + 2-Amino-3-oxoadipate in the cytosol. Succinyl-CoA:glycine C-succinyl-transferase(decarboxylating) (EC 2.3.1.37), no gene assigned.
- H+ + 2-Amino-3-oxoadipate => CO2 + 5-Aminolevulinate in the cytosol. Succinyl-CoA:glycine C-succinyl-transferase(decarboxylating) (EC 2.3.1.37), no gene assigned.
- H2O + Taurodeoxycholate <=> Taurine + Deoxycholate in the cytosol. Taurodeoxycholate amidohydrolase (EC 3.5.1.24), no gene assigned.
- H2O + 1-Alkenylglycerophosphocholine => H+ + Glycerophosphocholine + Alkenate in the cytosol. 1-(1-Alkenyl)-sn-glycero-3-phosphocholine acylhydrolase (EC 3.1.1.5), no gene assigned.
- H2O + ATP + Selenomethionine <=> Phosphate + PPi + Se-Adenosylselenomethionine in the cytosol. ATP:L-methione S-adenosyltransferase (EC 2.5.1.6), no gene assigned.
- NADPH + H+ + GDP-4-oxo-L-rhamnose => NADP + GDP-L-rhamnose in the cytosol. dTDP-6-deoxy-L-mannose:NADP+ 4-oxidoreductase (EC 1.1.1.133), no gene assigned.
- NAD + 5beta-Cholestane-3alpha,7alpha,26-triol <=> NADH + H+ + 3alpha,7alpha-Dihydroxy-5beta-cholestan-26-al in the cytosol. rxn03282 (EC 1.1.1.1), no gene assigned.
- H2O + Selenocystathionine <=> NH3 + 2-Oxobutyrate + Selenocysteine in the cytosol. Selenocystathionine Lysteine-lyase (deaminating) (EC 4.4.1.1), no gene assigned.
- ATP + NH3 + Undecaprenyl-diphospho-N-acetylmuramoyl--N-acetylglucosamine-L-ala-D-glu-meso-2-6-diaminopimeloyl-D-ala-D-ala => ADP + Phosphate + H+ + Undecaprenyl-diphospho-N-acetylmuramoyl-(N-acetylglucosamine)-L-alanyl-D-glutaminyl-meso-2,6-diaminopimeloyl-D-alanyl-D-alanine in the cytosol. Undecaprenyl-diphospho-N-acetylmuramoyl-(N-acetylglucosamine)- (EC 6.3.1.2), no gene assigned.
- H2O + GA1 => Galactose + GA2 in the cytosol. Gal-beta1->3GalNAc-beta1->4Gal-beta1->4Glc-beta1->1'Cer (EC 3.2.1.23), no gene assigned.
- H2O + GA2 => N-Acetyl-D-chondrosamine + LacCer in the cytosol. beta-D-Galactosyl-1,4-beta-D-glucosylceramide (EC 3.2.1.52), no gene assigned.
- trans-3-Chloro-2-propene-1-ol => 2 H+ + 3-Chloroallyl aldehyde in the cytosol. rxn03548 (EC 1.1.1.1), no gene assigned.
- cis-3-Chloro-2-propene-1-ol => 2 H+ + 3-Chloroallyl aldehyde in the cytosol. rxn03549 (EC 1.1.1.1), no gene assigned.
- NADH + 2 O2 + 2 NO => NAD + H+ + 2 Nitrate in the cytosol. nitric oxide, NAD(P)H2:oxygen oxidoreductase (EC 1.14.12.17), no gene assigned.
- NADPH + 2 O2 + 2 NO => NADP + H+ + 2 Nitrate in the cytosol. nitric oxide, NADPH2:oxygen oxidoreductase (EC 1.14.12.17), no gene assigned.
- Isopentenyldiphosphate + all trans Decaprenyl diphosphate => PPi + Bactoprenyl diphosphate in the cytosol. di-trans,poly-cis-decaprenyl-diphosphate:isopentenyl-diphosphate (EC 2.5.1.31), no gene assigned.
- Undecaprenyl-diphospho-N-acetylmuramoyl--N-acetylglucosamine-L-ala-D-glu-meso-2-6-diaminopimeloyl-D-ala-D-ala + two linked disacharide pentapeptide murein units (uncrosslinked, middle of chain) <=> Bactoprenyl diphosphate + three linked disacharide pentapeptide murein units (uncrosslinked, middle of chain) in the cytosol. murein polymerizing transglycosylase 2 (three linked units), no gene assigned.
- three linked disacharide pentapeptide murein units (uncrosslinked, middle of chain) <=> 2 D-Alanine + three disacharide linked murein units (pentapeptide crosslinked tetrapeptide (A2pm->D-ala) tetrapeptide corsslinked tetrapeptide (A2pm->D-ala)) (middle of chain) in the cytosol. murein crosslinking transpeptidase 1A:(A2pm->D-ala) (periplasm), no gene assigned.
- H2O + two disacharide linked murein units, pentapeptide crosslinked tetrapeptide (A2pm->D-ala) (middle of chain) <=> D-Alanine + two disacharide linked murein units, tetrapeptide corsslinked tetrapeptide (A2pm->D-ala) (middle of chain) in the cytosol. murein D,D-carboxypeptidase (murein5px4p) (periplasm) (EC 3.4.16.4), no gene assigned.
- H2O + three disacharide linked murein units (pentapeptide crosslinked tetrapeptide (A2pm->D-ala) tetrapeptide corsslinked tetrapeptide (A2pm->D-ala)) (middle of chain) <=> D-Alanine + three disacharide linked murein units (tetrapeptide crosslinked tetrapeptide (A2pm->D-ala) & tetrapeptide corsslinked tetrapeptide (A2pm->D-ala)) (middle of chain) in the cytosol. murein D,D-carboxypeptidase (murein5px4px4p) (periplasm) (EC 3.4.16.4), no gene assigned.
- H2O + two linked disacharide pentapeptide murein units (uncrosslinked, middle of chain) <=> D-Alanine + two linked disacharide pentapeptide and tetrapeptide murein units (uncrosslinked, middle of chain) in the cytosol. murein D,D-carboxypeptidase (murein5p5p) (periplasm) (EC 3.4.16.4), no gene assigned.
- H2O + two linked disacharide pentapeptide and tetrapeptide murein units (uncrosslinked, middle of chain) <=> D-Alanine + two linked disacharide tetrapeptide murein units (uncrosslinked, middle of chain) in the cytosol. murein D,D-carboxypeptidase (murein5p4p) (periplasm) (EC 3.4.16.4), no gene assigned.
- H2O + two linked disacharide pentapeptide and tripeptide murein units (uncrosslinked, middle of chain) <=> D-Alanine + two linked disacharide tetrapeptide and tripeptide murein units (uncrosslinked, middle of chain) in the cytosol. murein D,D-carboxypeptidase (murein5p3p) (periplasm) (EC 3.4.16.4), no gene assigned.
- H2O + two linked disacharide tetrapeptide and tripeptide murein units (uncrosslinked, middle of chain) <=> D-Alanine + two linked disacharide tripeptide murein units (uncrosslinked, middle of chain) in the cytosol. murein L,D-carboxypeptidase (murein4p3p) (periplasm) (EC 3.4.17.13), no gene assigned.
- H2O + two disacharide linked murein units, tripeptide crosslinked tetrapeptide (A2pm->D-ala) (middle of chain) <=> two linked disacharide tetrapeptide and tripeptide murein units (uncrosslinked, middle of chain) in the cytosol. murein D,D-endopeptidase (murein3px4p) (periplasm), no gene assigned.
- H2O + two disacharide linked murein units, pentapeptide crosslinked tetrapeptide (A2pm->D-ala) (middle of chain) <=> two linked disacharide pentapeptide and tetrapeptide murein units (uncrosslinked, middle of chain) in the cytosol. murein D,D-endopeptidase (murein5px4p) (periplasm), no gene assigned.
- H2O + 5'-Ribonucleotide => Phosphate + H+ + Ribonucleoside in the cytosol. 5'-ribonucleotide phosphohydrolase (EC 3.1.3.5), no gene assigned.
- ATP + CoA + H+ + fa1 => PPi + AMP + fa1coa in the cytosol. FACOAL140(ISO) (EC 6.2.1.3), no gene assigned.
- ATP + CoA + H+ + fa4 => PPi + AMP + fa4coa in the cytosol. FACOAL150(anteiso) (EC 6.2.1.3), no gene assigned.
- ATP + CoA + H+ + fa3 => PPi + AMP + fa3coa in the cytosol. FACOAL150(ISO) (EC 6.2.1.3), no gene assigned.
- ATP + CoA + H+ + fa6 => PPi + AMP + fa6coa in the cytosol. FACOAL160(ISO) (EC 6.2.1.3), no gene assigned.
- ATP + CoA + H+ + fa12 => PPi + AMP + fa12coa in the cytosol. FACOAL170(anteiso) (EC 6.2.1.3), no gene assigned.
- ATP + CoA + H+ + fa11 => PPi + AMP + fa11coa in the cytosol. FACOAL170(ISO) (EC 6.2.1.3), no gene assigned.
- H2O2 + 2 Cl- + 2 RH <=> 2 H2O + 2 RCl in the cytosol. Chloride:hydrogen-peroxide oxidoreductase (EC 1.11.1.10), no gene assigned.
- H2O2 + Cl- + RH <=> 2 H2O + RCl in the cytosol. chloride:hydrogen-peroxide oxidoreductase (EC 1.11.1.10), no gene assigned.
- NADH + NH3 + 2-Oxo acid => H2O + NAD + alpha-Amino acid in the cytosol. rxn05778 (EC 1.4.1.1, 1.4.1.2, 1.4.1.3, 1.4.1.4, 1.4.1.5, 1.4.1.7, 1.4.1.8, 1.4.1.9, 1.4.1.10, 1.4.1.12, 1.4.1.15, 1.4.1.19, 1.4.1.20), no gene assigned.
- NADPH + NH3 + 2-Oxo acid => H2O + NADP + alpha-Amino acid in the cytosol. rxn05779 (EC 1.4.1.1, 1.4.1.2, 1.4.1.3, 1.4.1.4, 1.4.1.5, 1.4.1.7, 1.4.1.8, 1.4.1.9, 1.4.1.10, 1.4.1.12, 1.4.1.15, 1.4.1.19, 1.4.1.20), no gene assigned.
- NADH + H+ + Ketone => NAD + Secondary alcohol in the cytosol. Secondary_alcohol:NAD+ oxidoreductase (EC 1.1.1.1), no gene assigned.
- NADPH + H+ + RCHO => NADP + 1-Alcohol in the cytosol. primary_alcohol:NADP+ oxidoreductase (EC 1.1.1.2, 1.1.1.71), no gene assigned.
- 2 H2O + Lecithin => 2 Carboxylic acid + 2 H+ + Glycerophosphocholine in the cytosol. 2-Lysophosphatidylcholine acylhydrolase (EC 3.1.1.5), no gene assigned.
- H2O + Triglyceride => Carboxylic acid + H+ + 1,2-Diacyl-sn-glycerol in the cytosol. triacylglycerol acylhydrolase (EC 3.1.1.3, 3.1.1.34, 3.1.1.79), no gene assigned.
- H2O + 1,2-Diacyl-sn-glycerol => Carboxylic acid + H+ + 2-Glyceride in the cytosol. 1,2-Diacyl-sn-glycerol acylhydrolase (EC 3.1.1.3), no gene assigned.
- NADH + H+ + Q => NAD + QH2 in the cytosol. NADH:ubiquinone oxidoreductase (EC 1.6.5.3), no gene assigned.
- H2O + Protein tyrosine phosphate => Phosphate + H+ + Protein tyrosine in the cytosol. Protein-tyrosine-phosphate phosphohydrolase (EC 3.1.3.48), no gene assigned.
- S-Adenosyl-L-methionine + DNA adenine => S-Adenosyl-homocysteine + H+ + DNA 6-methylaminopurine in the cytosol. rxn06285 (EC 2.1.1.72), no gene assigned.
- tRNA uridine => tRNA pseudouridine in the cytosol. tRNA-uridine uracilmutase (EC 5.4.99.12), no gene assigned.
- H2O + alpha-L-Fucoside => Alcohol + L-Fucose in the cytosol. alpha-L-fucoside fucohydrolase (EC 3.2.1.51), no gene assigned.
- (R)-3-Hydroxyacyl-CoA <=> H2O + cis-2,3-Dehydroacyl-CoA in the cytosol. (3R)-3-Hydroxyacyl-CoA hydro-lyase (EC 4.2.1.17), no gene assigned.
- S-Adenosyl-L-methionine + Phospholipid olefinic fatty acid => S-Adenosyl-homocysteine + H+ + Phospholipid cyclopropane fatty acid in the cytosol. S-Adenosyl-L-methionine:unsaturated-phospholipid methyltransferase (EC 2.1.1.79), no gene assigned.
- Base Q + tRNA guanine => H+ + Guanine + tRNA queuine in the cytosol. tRNA-guanine:queuine tRNA-ribosyltransferase (EC 2.4.2.29), no gene assigned.
- UDP-glucose + (Glycerophosphate)n <=> UDP + alpha-D-Glucosylpoly(glycerol phosphate) in the cytosol. UDPglucose:poly(glycerol-phosphate) alpha-D-glucosyltransferase (EC 2.4.1.52), no gene assigned.
- H2O + S-(2-Hydroxyacyl)glutathione => GSH + 2-Hydroxy carboxylate in the cytosol. S-(2-Hydroxyacyl)glutathione hydrolase (EC 3.1.2.6), no gene assigned.
- 2 GSH + 2 H+ + Arsenate <=> H2O + Oxidized glutathione + Arsenite in the cytosol. arsenate reductase (EC 1.20.4.1), no gene assigned.
- H2O + N-Substituted aminoacyl-tRNA => H+ + tRNA + N-Substituted amino acid in the cytosol. Aminoacyl-tRNA aminoacylhydrolase (EC 3.1.1.29), no gene assigned.
- H2O + DGDG => Galactose + MGDG in the cytosol. Digalactosyl-diacylglycerol galactohydrolase (EC 3.2.1.22), no gene assigned.
- ATP + H+ + BIOT + Apo-[acetyl-CoA carboxylase] => PPi + AMP + Holo-[acetyl-CoA carboxylase] in the cytosol. Biotin:apo-[acetyl-CoA:carbondioxide ligase (ADP-forming)] ligase (EC 6.3.4.15), no gene assigned.
- H2O + GM1 => Galactose + GM2 in the cytosol. D-Galactosyl-N-acetyl-D-galactosaminyl-(N-acetylneuraminyl)-D- (EC 3.2.1.23), no gene assigned.
- S-Adenosyl-L-methionine + Dihydroflavodoxin + [Formate C-acetyltransferase]-glycine <=> L-Methionine + 5'-Deoxyadenosine + Flavodoxin semiquinone + [Formate C-acetyltransferase]-glycin-2-yl radical in the cytosol. Formate acetyltransferase-glycine (EC 1.97.1.4), no gene assigned.
- H2O + L-Methionine + trdox <=> trdrd + L-Methionine (S)-S-oxide in the cytosol. L-methionine:thioredoxin-disulfide S-oxidoreductase (EC 1.8.4.11, 1.8.4.13), no gene assigned.
- H2S2O3 + O-Acetyl-L-serine + trdrd => Acetate + Sulfite + L-Cysteine + trdox in the cytosol. cysteine synthase (Thiosulfate) (EC 4.2.99.8, 2.5.1.47, 2.5.1.49), no gene assigned.
- ATP + L-Tyrosine + L-Cysteine + 1-deoxy-D-xylulose5-phosphate => H2O + CO2 + PPi + AMP + L-Alanine + 4-Methyl-5--2-phosphoethyl-thiazole + 4-Hydroxy-benzylalcohol in the cytosol. thiazole phosphate synthesis, no gene assigned.
- H2O + trdox + Peptide-L-methionine <=> trdrd + Peptide-L-methionine (S)-S-oxide in the cytosol. peptide-L-methionine:thioredoxin-disulfide S-oxidoreductase (EC 1.8.4.11), no gene assigned.
- Ribonucleoside triphosphate + trdrd => H2O + 2'-Deoxyribonucleoside triphosphate + trdox in the cytosol. 2'-Deoxyribonucleoside triphosphate:oxydized-thioredoxin (EC 1.17.4.2), no gene assigned.
- H2O + trdox + Peptide-L-methionine <=> trdrd + Peptide-L-methionine (R)-S-oxide in the cytosol. peptide-methionine:thioredoxin-disulfide S-oxidoreductase (EC 1.8.4.12), no gene assigned.
- H2O + L-Methionine + trdox <=> trdrd + L-Methionine (R)-S-oxide in the cytosol. L-methionine:thioredoxin-disulfide S-oxidoreductase [L-methionine (EC 1.8.4.14), no gene assigned.
- L-Methionine + 3MOP <=> L-Isoleucine + 4-methylthio 2-oxobutyrate in the cytosol. Aminotransferase, no gene assigned.
- H2O + Cyanoglycoside => D-Glucose + Cyanohydrin in the cytosol. Cyanoglycoside glucohydrolase (EC 3.2.1.21), no gene assigned.
- cis-3-Chloro-2-propene-1-ol => 2 H+ + cis-3-Chloroallyl aldehyde in the cytosol. rxn06889 (EC 1.1.1.1), no gene assigned.
- H2O + Formyl-L-methionyl peptide <=> Formate + H+ + Methionyl peptide in the cytosol. Formyl-L-methionyl peptide amidohydrolase (EC 3.5.1.88), no gene assigned.
- 2 H+ + O2- + Reduced rubredoxin <=> H2O2 + Oxidized rubredoxin in the cytosol. rubredoxin:superoxide oxidoreductase (EC 1.15.1.2), no gene assigned.
- H2O + Amide => NH3 + Carboxylic acid in the cytosol. rxn07056 (EC 3.5.1.1, 3.5.1.2, 3.5.1.3, 3.5.1.4, 3.5.1.5, 3.5.1.6, 3.5.1.12, 3.5.1.19, 3.5.1.20, 3.5.1.29, 3.5.1.30, 3.5.1.35, 3.5.1.38, 3.5.1.42, 3.5.1.43, 3.5.1.44), no gene assigned.
- NH3 + Amide => H2O + H+ + Amidines in the cytosol. rxn07059 (EC 3.5.3.5, 3.5.3.6, 3.5.3.9, 3.5.3.12, 3.5.3.13), no gene assigned.
- UDPglucuronate + N-Acetyl-beta-D-galactosaminyl-(1->4)-beta-D- glucuronosylproteoglycan <=> UDP + beta-D-Glucuronosyl-(1->3)-N-acetyl-beta-D-galactosaminyl-(1->4)- beta-D-glucuronosylproteoglycan in the cytosol. alpha-D-glucuronate:N-acetyl-beta-D-galactosaminyl-(1->4)-beta-D- (EC 2.4.1.226), no gene assigned.
- NADPH + H+ + 3-oxo-cis-dodec-5-enoyl-[acyl-carrier protein] => NADP + (R)-3-hydroxy-cis-dodec-5-enoyl-[acyl-carrier protein] in the cytosol. 3-oxoacyl-[acyl-carrier-protein] reductase (n-C12:1) (EC 1.1.1.100), no gene assigned.
- NADPH + H+ + 3-oxo-cis-myristol-7-eoyl-[acyl-carrier protein] => NADP + (R)-3-hydroxy-cis-myristol-7-eoyl-[acyl-carrier protein] in the cytosol. 3-oxoacyl-[acyl-carrier-protein] reductase (n-C14:1) (EC 1.1.1.100), no gene assigned.
- NADPH + H+ + 3-oxo-cis-palm-9-eoyl-[acyl-carrier protein] => NADP + (R)-3-hydroxy-cis-palm-9-eoyl-[acyl-carrier protein] in the cytosol. 3-oxoacyl-[acyl-carrier-protein] reductase (n-C16:1) (EC 1.1.1.100), no gene assigned.
- NADPH + H+ + 3-Oxooctadecanoyl-[acyl-carrier protein] => NADP + R-3-Hydroxyoctadecanoyl-acyl-carrierprotein- in the cytosol. 3-oxoacyl-[acyl-carrier-protein] reductase (n-C18:0) (EC 1.1.1.100), no gene assigned.
- NADPH + H+ + 3-oxo-cis-vacc-11-enoyl-[acyl-carrier protein] => NADP + (R)-3-hydroxy-cis-vacc-11-enoyl-[acyl-carrier protein] in the cytosol. 3-oxoacyl-[acyl-carrier-protein] reductase (n-C18:1) (EC 1.1.1.100), no gene assigned.
- NADPH + H+ + Acetoacetyl-ACP => NADP + (R)-3-Hydroxyacyl-[acyl-carrier protein] in the cytosol. 3-oxoacyl-[acyl-carrier-protein] reductase (n-C4:0) (EC 1.1.1.100), no gene assigned.
- H2O + Arbutin-6P => D-glucose-6-phosphate + Quinol in the cytosol. Arbutin 6-phosphate glucohydrolase (EC 3.2.1.86), no gene assigned.
- H2O + NAD + AIR => NADH + 2 Formate + 4 H+ + 4-Amino-5-phosphomethyl-2-methylpyrimidine in the cytosol. 4-amino-2-methyl-5-phosphomethylpyrimidine synthetase, no gene assigned.
- 2 S-Adenosyl-L-methionine + phosphatidylethanolamine dihexadec-9enoyl => 2 S-Adenosyl-homocysteine + 3 H+ + cyclopropane phosphatidylethanolamine dihexadec-9,10-cyclo-anoyl in the cytosol. cyclopropane fatty acid synthase (Phosphatidylethanolamine, n-C16:0) (EC 2.1.1.79), no gene assigned.